De Novo Triacylglycerol Biosynthesis TG(i-21:0/i-12:0/i-17:0) (SMP0111426, PW112469)

Organism: Bos taurus
Category: Metabolic

Description
A triglyceride (TG, triacylglycerol, TAG, or triacylglyceride) is an ester derived from glycerol and three fatty acids. Triglycerides are the main constituents of body fat in humans and other animals, as well as vegetable fat. They are also present in the blood to enable the bidirectional transference of adipose fat and blood glucose from the liver, and are a major component of human skin oils (Wikipedia). De novo biosynthesis of triglycerides is also known as the phosphatidic acid pathway, and it is mainly associated with the liver and adipose tissue. All membrane-localized enzymes are coloured dark green in the image. First, dihydroxyacetone phosphate (or glycerone phosphate) from glycolysis is used by the cytosolic enzyme glycerol-3-phosphate dehydrogenase [NAD(+)] to synthesize sn-glycerol 3-phosphate. Second, the mitochondrial outer membrane enzyme glycerol-3-phosphate acyltransferase esterifies an acyl-group to the sn-1 position of sn-glycerol 3-phosphate to form 1-acyl-sn-glycerol 3-phosphate (lysophosphatidic acid or LPA). The next three steps are localized to the endoplasmic reticulum membrane. The enzyme 1-acyl-sn-glycerol-3-phosphate acyltransferase converts LPA into phosphatidic acid (1,2-diacyl-sn-glycerol 3-phosphate) by esterifying an acyl-group to the sn-2 position of the glycerol backbone. Next, magnesium-dependent phosphatidate phosphatase catalyzes the conversion of phosphatidic acid into diacylglycerol. Last, the enzyme diacylglycerol O-acyltransferase synthesizes triacylglycerol from diacylglycerol and a fatty acyl-CoA.

Steps
1. NADH + Dihydroxyacetone phosphate + Hydrogen Ion => NAD + Glycerol 3-phosphate; enzyme: Glycerol-3-phosphate dehydrogenase [NAD(+)], cytoplasmic (GPD1)
2. Isoheneicosanoyl-CoA + Glycerol 3-phosphate => Coenzyme A + LPA(i-21:0/0:0); enzyme: Dihydroxyacetone phosphate acyltransferase (GNPAT)
3. Transport: LPA(i-21:0/0:0) [Mitochondrial Outer Membrane] => LPA(i-21:0/0:0) [Endoplasmic Reticulum Membrane]
4. Isododecanoyl-CoA + LPA(i-21:0/0:0) => Coenzyme A + PA(i-21:0/i-12:0); enzyme: 1-acyl-sn-glycerol-3-phosphate acyltransferase alpha (AGPAT1)
5. Water + PA(i-21:0/i-12:0) => DG(i-21:0/i-12:0/0:0) + Phosphate; enzyme: Lipin 1 (LPIN1)
6. DG(i-21:0/i-12:0/0:0) + Isoheptadecanoyl-CoA => Coenzyme A + TG(i-21:0/i-12:0/i-17:0); enzyme: Diacylglycerol O-acyltransferase 1 (DGAT1)

Linked pathways
Glycolysis via Dihydroxyacetone phosphate

Proteins
Glycerol-3-phosphate dehydrogenase [NAD(+)], cytoplasmic (GPD1, Q5EA88); Dihydroxyacetone phosphate acyltransferase (GNPAT, A4IF87); Lipin 1 (LPIN1, E1BPE8); Diacylglycerol O-acyltransferase 1 (DGAT1, Q8MK44); 1-acyl-sn-glycerol-3-phosphate acyltransferase alpha (AGPAT1, Q95JH2)

Metabolites
Coenzyme A; DG(i-21:0/i-12:0/0:0); Dihydroxyacetone phosphate; Glycerol 3-phosphate; Hydrogen Ion; Isododecanoyl-CoA; Isoheneicosanoyl-CoA; Isoheptadecanoyl-CoA; LPA(i-21:0/0:0); NAD; NADH; PA(i-21:0/i-12:0); Phosphate; TG(i-21:0/i-12:0/i-17:0); Water